One subsystem of Pseudomonas aeruginosa PA14 (Biobuilder-ai/coculture_Bmeg_Paer), a genome-scale metabolic model of Pseudomonas aeruginosa UCBPP-PA14: 13 reactions and 19 genes.
The model file names no subsystems; reactions are grouped by the subsystem or pathway that their identifiers have in BiGG, VMH, KEGG or MetaCyc, so a group may be only a fragment of its pathway.

1. 4 hydroxybenzoate NADPHoxygen oxidoreductase  3 hydroxylating, EC 1.14.13.33, 1.14.13.2
   4-Hydroxybenzoate + H+ + NADPH + O2 => H2O + NADP+ + 3,4-Dihydroxybenzoate  (cytosol)
   Genes: PA14_03050

2. Protocatechuate 3 4 dioxygenase, EC 1.13.11.3
   O2 + 3,4-Dihydroxybenzoate => 2 H+ + Cis,cis-Butadiene-1,2,4-tricarboxylate  (cytosol)
   Genes: PA14_01900 and PA14_01910

3. 3 carboxy cis cis muconate cycloisomerase, EC 5.5.1.2
   H+ + Cis,cis-Butadiene-1,2,4-tricarboxylate => 4-Carboxymuconolactone  (cytosol)
   Genes: PA14_02830

4. 4-CARBOXYMUCONOLACTONE-DECARBOXYLASE-RXN, EC 4.1.1.44
   H+ + 4-Carboxymuconolactone => CO2 + 5-Oxo-4,5-dihydrofuran-2-acetate  (cytosol)
   Genes: PA14_02850 or PA14_58220

5. Mucolactone isomerase, EC 5.3.3.4
   Mucolactone <=> 5-Oxo-4,5-dihydrofuran-2-acetate  (cytosol)
   Genes: PA14_32230

6. 3-oxoadipate enol-lactone hydrolase, EC 3.1.1.24
   H2O + 5-Oxo-4,5-dihydrofuran-2-acetate => H+ + 3-Oxoadipate  (cytosol)
   Genes: PA14_02840

7. 3-oxoadipate CoA-transferase, EC 2.8.3.6, 2.8.3.5
   3-Oxoadipate + Succinyl-CoA => 3-Oxoadipyl-CoA + Succinate  (cytosol)
   Genes: PA14_38660 and PA14_38640

8. Benzoate 1,2-dioxygenase, EC 1.14.12.10, 1.14.12.-, 1.18.1.-
   H+ + NADH + O2 + Benzoate => NAD+ + Cis-1,2-Dihydroxycyclohexa-3,5-diene-1-carboxylate  (cytosol)
   Genes: PA14_32080 and PA14_32100 and PA14_32110

9. 1,2-dihydrodihydroxybenzoate dehydrogenase, EC 1.3.1.25, 1.3.1.-
   NAD+ + Cis-1,2-Dihydroxycyclohexa-3,5-diene-1-carboxylate => CO2 + NADH + Catechol  (cytosol)
   Genes: PA14_32130

10. Catechol 1,2-dioxygenase;, EC 1.13.11.1
   O2 + Catechol => 2 H+ + Cis,cis-Muconate  (cytosol)
   Genes: PA14_32240

11. Muconate cycloisomerase, EC 5.5.1.1
   H+ + Cis,cis-Muconate <=> Mucolactone  (cytosol)
   Genes: PA14_32220

12. Dehydroshikimate dehydratase, EC 4.2.1.118, 1.13.11.27
   3-Dehydroshikimate => H2O + 3,4-Dihydroxybenzoate  (cytosol)
   Genes: PA14_03000

13. Vanillateoxygen oxidoreductase  demethylating, EC 1.14.13.82
   H+ + NADH + O2 + Vanillate => Formaldehyde + H2O + NAD+ + 3,4-Dihydroxybenzoate  (cytosol)
   Genes: PA14_64800 and PA14_64810

Genes: PA14_02850, PA14_58220, PA14_03050, PA14_32080, PA14_32100, PA14_32110, PA14_32130, PA14_32240, PA14_03000, PA14_32220, PA14_02830, PA14_32230, PA14_02840, PA14_01900, PA14_01910, PA14_64800, PA14_64810, PA14_38660, PA14_38640

Subsystem: Aromatic Compounds Degradation, B Ketoadipate pathway